A KEGG organism pathway
Organism: Shewanella baltica BA175 (Prokaryotes > Bacteria > other Gammaproteobacteria > Shewanella)
Derived from the reference map by orthology, which does not show that the pathway is active here.

Reactions
3-[(3aS,4S,5R,7aS)-5-Hydroxy-7a-methyl-1-oxooctahydro-1H-inden-4-yl]-3-oxopropanoyl-CoA => Acetyl-CoA + (3aS,4S,5R,7aS)-5-Hydroxy-7a-methyl-1-oxooctahydro-1H-indene-4-carboxyl-CoA. 3-[(3aS,4S,5R,7aS)-5-Hydroxy-7a-methyl-1-oxooctahydro-1H-inden-4-yl]-3-oxopropanoyl-CoA + CoA <=> (3aS,4S,5R,7aS)-5-Hydroxy-7a-methyl-1-oxooctahydro-1H-indene-4-carboxyl-CoA + Acetyl-CoA (R13479, EC 2.3.1.16). Catalysed by acetyl-CoA acyltransferase: Sbal175_0019, Sbal175_1591.
9-Carboxy-6-methyl-3,7-dioxononanoyl-CoA => Acetyl-CoA + 7-Carboxy-4-methyl-5-oxoheptanoyl-CoA. 9-Carboxy-6-methyl-3,7-dioxononanoyl-CoA + CoA <=> 7-Carboxy-4-methyl-5-oxoheptanoyl-CoA + Acetyl-CoA (R13483, EC 2.3.1.16). Catalysed by acetyl-CoA acyltransferase: Sbal175_0019, Sbal175_1591.
3,24-Dioxocholest-4-en-26-oyl-CoA => Propanoyl-CoA + 3-Oxochol-4-en-24-oyl-CoA. 3,24-Dioxocholest-4-en-26-oyl-CoA + CoA <=> 3-Oxochol-4-en-24-oyl-CoA + Propanoyl-CoA (R13467, EC 2.3.1.16). Catalysed by acetyl-CoA acyltransferase: Sbal175_0019, Sbal175_1591.
3,22-Dioxochol-4-en-24-oyl-CoA => Acetyl-CoA + 3-Oxopregnene-20-carboxyl-CoA. 3,22-Dioxochol-4-en-24-oyl-CoA + CoA <=> 3-Oxopregnene-20-carboxyl-CoA + Acetyl-CoA (R13471, EC 2.3.1.16). Catalysed by acetyl-CoA acyltransferase: Sbal175_0019, Sbal175_1591.

The pathway described above: Steroid degradation - Shewanella baltica BA175
KEGG pathway sbb00984
Class: Metabolism > Xenobiotics biodegradation and metabolism
